One subsystem of Lactobacillus johnsonii strain UMNLJ50 (Tjmoutinho/Lactobacillus), a genome-scale metabolic model of Lactobacillus johnsonii: 91 reactions and 62 genes.
The model file names no subsystems; reactions are grouped by the subsystem or pathway that their identifiers have in BiGG, VMH, KEGG or MetaCyc, so a group may be only a fragment of its pathway.

1. hydrogenase (ubiquinone-8: 2 protons), EC 1.18.99.1
   2 H+ [cytosol] + H2 [cytosol] + Ubiquinone-8 [cytosol] => 2 H+ [extracellular] + Ubiquinol-8 [cytosol]
   Genes: 33959_._339_._peg_._168

2. L-methionine R-oxide transport via ABC system
   H2O [cytosol] + ATP [cytosol] + L-methionine R-oxide [extracellular] => ADP [cytosol] + Phosphate [cytosol] + H+ [cytosol] + L-methionine R-oxide [cytosol]
   Genes: 33959_._339_._peg_._1184 and 33959_._339_._peg_._1186

3. Lead (Pb+2) ABC transporter
   H2O [cytosol] + ATP [cytosol] + Pb [cytosol] => ADP [cytosol] + Phosphate [cytosol] + H+ [cytosol] + Pb [extracellular]
   Genes: 33959_._339_._peg_._103 or 33959_._339_._peg_._1272 or 33959_._339_._peg_._1696

4. glycine transport in/out via proton symport, EC 2.A.3.1.-
   Glycine [extracellular] + H+ [extracellular] <=> Glycine [cytosol] + H+ [cytosol]
   Genes: 33959_._339_._peg_._649 or 33959_._339_._peg_._781

5. oligopeptide-transporting ATPase, EC 3.6.3.23, 3.A.1.5.-
   H2O [cytosol] + ATP [cytosol] + L-alanylglycine [extracellular] => ADP [cytosol] + Phosphate [cytosol] + H+ [cytosol] + L-alanylglycine [cytosol]
   Genes: (33959_._339_._peg_._1216 or 33959_._339_._peg_._1314) or (33959_._339_._peg_._1218 or 33959_._339_._peg_._1316) or (33959_._339_._peg_._1215 or 33959_._339_._peg_._1315) or (33959_._339_._peg_._1025 or 33959_._339_._peg_._1219 or 33959_._339_._peg_._1318)

6. Dipeptide transport via ABC system (ala-thr), EC 3.A.1.5.-
   H2O [cytosol] + ATP [cytosol] + ala-L-Thr-L [extracellular] => ADP [cytosol] + Phosphate [cytosol] + H+ [cytosol] + ala-L-Thr-L [cytosol]
   Genes: (33959_._339_._peg_._1216 or 33959_._339_._peg_._1314) or (33959_._339_._peg_._1218 or 33959_._339_._peg_._1316) or (33959_._339_._peg_._1215 or 33959_._339_._peg_._1315) or (33959_._339_._peg_._1025 or 33959_._339_._peg_._1219 or 33959_._339_._peg_._1318)

7. Dipeptide transport via ABC system (ala-glu), EC 3.A.1.5.-
   H2O [cytosol] + ATP [cytosol] + ala-L-glu-L [extracellular] => ADP [cytosol] + Phosphate [cytosol] + H+ [cytosol] + ala-L-glu-L [cytosol]
   Genes: (33959_._339_._peg_._1216 or 33959_._339_._peg_._1314) or (33959_._339_._peg_._1218 or 33959_._339_._peg_._1316) or (33959_._339_._peg_._1215 or 33959_._339_._peg_._1315) or (33959_._339_._peg_._1025 or 33959_._339_._peg_._1219 or 33959_._339_._peg_._1318)

8. salicin transport via PEP:Pyr PTS
   Phosphoenolpyruvate [cytosol] + Salicin [extracellular] <=> Pyruvate [cytosol] + Salicin-6P [cytosol]
   Genes: (33959_._339_._peg_._1028 or 33959_._339_._peg_._331) and 33959_._339_._peg_._1028 and 33959_._339_._peg_._1028 and 33959_._339_._peg_._281

9. D-glucosamine transport via PEP:Pyr PTS
   Phosphoenolpyruvate [cytosol] + GLUM [extracellular] <=> Pyruvate [cytosol] + D-Glucosamine phosphate [cytosol]
   Genes: 33959_._339_._peg_._281

10. D-fructose transport via PEP:Pyr PTS
   Phosphoenolpyruvate [cytosol] + D-Fructose [extracellular] <=> Pyruvate [cytosol] + D-fructose-1-phosphate [cytosol]
   Genes: 33959_._339_._peg_._1907 and 33959_._339_._peg_._1907 and 33959_._339_._peg_._1907 and 33959_._339_._peg_._281

11. mannitol transport via PEP:Pyr PTS
   Phosphoenolpyruvate [cytosol] + D-Mannitol [extracellular] <=> Pyruvate [cytosol] + D-mannitol-1-phosphate [cytosol]
   Genes: 33959_._339_._peg_._281

12. maltose transport via PEP:Pyr PTS
   Phosphoenolpyruvate [cytosol] + Maltose [extracellular] <=> Pyruvate [cytosol] + maltose-6-phosphate [cytosol]
   Genes: 33959_._339_._peg_._281

13. sucrose transport via PEP:Pyr PTS
   Phosphoenolpyruvate [cytosol] + Sucrose [extracellular] <=> Pyruvate [cytosol] + 6-Phosphosucrose [cytosol]
   Genes: 33959_._339_._peg_._1362 and 33959_._339_._peg_._1362 and 33959_._339_._peg_._281

14. Galactitol transport via PEP:Pyr PTS
   Phosphoenolpyruvate [cytosol] + Dulcose [extracellular] <=> Pyruvate [cytosol] + Galactitol 1-phosphate [cytosol]
   Genes: 33959_._339_._peg_._173 and 33959_._339_._peg_._281

15. N-Acetyl-D-glucosamine transport via PEP:Pyr PTS
   Phosphoenolpyruvate [cytosol] + N-Acetyl-D-glucosamine [extracellular] <=> Pyruvate [cytosol] + N-Acetyl-D-glucosamine 6-phosphate [cytosol]
   Genes: 33959_._339_._peg_._281

16. arbutin transport via PEP:Pyr PTS
   Phosphoenolpyruvate [cytosol] + Ursin [extracellular] <=> Pyruvate [cytosol] + Arbutin-6P [cytosol]
   Genes: (33959_._339_._peg_._1028 or 33959_._339_._peg_._331) and 33959_._339_._peg_._1028 and 33959_._339_._peg_._1028 and 33959_._339_._peg_._281

17. D-sorbitol transport via PEP:Pyr PTS
   Phosphoenolpyruvate [cytosol] + Sorbitol [extracellular] <=> Pyruvate [cytosol] + Sorbitol 6-phosphate [cytosol]
   Genes: 33959_._339_._peg_._281

18. D-mannose transport via PEP:Pyr PTS
   Phosphoenolpyruvate [cytosol] + D-Mannose [extracellular] <=> Pyruvate [cytosol] + D-mannose-6-phosphate [cytosol]
   Genes: (33959_._339_._peg_._1617 or 33959_._339_._peg_._992) or (33959_._339_._peg_._1615 and 33959_._339_._peg_._1615 and 33959_._339_._peg_._1616 and 33959_._339_._peg_._281)

19. D-glucose transport via PEP:Pyr PTS
   D-Glucose [extracellular] + Phosphoenolpyruvate [cytosol] <=> Pyruvate [cytosol] + D-glucose-6-phosphate [cytosol]
   Genes: 33959_._339_._peg_._281

20. trehalose transport via PEP:Pyr PTS
   Phosphoenolpyruvate [cytosol] + TRHL [extracellular] <=> Pyruvate [cytosol] + Trehalose 6-phosphate [cytosol]
   Genes: 33959_._339_._peg_._281

21. cellobiose transport via PEP:Pyr PTS
   Phosphoenolpyruvate [cytosol] + CELB [extracellular] <=> Pyruvate [cytosol] + cellobiose 6-phoshate [cytosol]
   Genes: ((33959_._339_._peg_._1298 or 33959_._339_._peg_._1306 or 33959_._339_._peg_._1349 or 33959_._339_._peg_._1463 or 33959_._339_._peg_._330) and (33959_._339_._peg_._1301 or 33959_._339_._peg_._332)) or (33959_._339_._peg_._1299 or 33959_._339_._peg_._331 or 33959_._339_._peg_._335)

22. Cadmium-translocating P-type ATPase, EC 3.6.3.3, 3.6.3.46, 3.A.3.-.-
   H2O [cytosol] + ATP [cytosol] + Cd2+ [cytosol] => ADP [cytosol] + Phosphate [cytosol] + H+ [cytosol] + Cd2+ [extracellular]
   Genes: 33959_._339_._peg_._103 or 33959_._339_._peg_._1272 or 33959_._339_._peg_._1696

23. ATP phosphohydrolase (glycerol-3-phosphate-importing), EC 3.6.3.20, 7.6.2.j
   H2O [cytosol] + ATP [cytosol] + Glycerol-3-phosphate [extracellular] => ADP [cytosol] + Phosphate [cytosol] + H+ [cytosol] + Glycerol-3-phosphate [cytosol]
   Genes: 33959_._339_._peg_._82

24. H2Ot5
   H2O [cytosol] => H2O [extracellular]

25. oligopeptide-transporting ATPase, EC 3.6.3.23, 3.A.1.5.-
   H2O [cytosol] + ATP [cytosol] + Cys-Gly [extracellular] => ADP [cytosol] + Phosphate [cytosol] + H+ [cytosol] + Cys-Gly [cytosol]
   Genes: (33959_._339_._peg_._1216 or 33959_._339_._peg_._1314) or (33959_._339_._peg_._1218 or 33959_._339_._peg_._1316) or (33959_._339_._peg_._1215 or 33959_._339_._peg_._1315) or (33959_._339_._peg_._1025 or 33959_._339_._peg_._1219 or 33959_._339_._peg_._1318)

26. arginine/ornithine antiporter
   L-Arginine [extracellular] + Ornithine [cytosol] <=> L-Arginine [cytosol] + Ornithine [extracellular]
   Genes: 33959_._339_._peg_._1491

27. oligopeptide-transporting ATPase, EC 3.6.3.23, 3.A.1.5.-
   H2O [cytosol] + ATP [cytosol] + Gly-Met [extracellular] => ADP [cytosol] + Phosphate [cytosol] + H+ [cytosol] + Gly-Met [cytosol]
   Genes: (33959_._339_._peg_._1216 or 33959_._339_._peg_._1314) or (33959_._339_._peg_._1218 or 33959_._339_._peg_._1316) or (33959_._339_._peg_._1215 or 33959_._339_._peg_._1315) or (33959_._339_._peg_._1025 or 33959_._339_._peg_._1219 or 33959_._339_._peg_._1318)

28. phosphate-transporting ATPase, EC 3.6.3.27, 3.A.1.7.-, 7.3.2.1
   H2O [cytosol] + ATP [cytosol] + Phosphate [extracellular] <=> ADP [cytosol] + 2 Phosphate [cytosol] + H+ [cytosol]
   Genes: (33959_._339_._peg_._1494 or 33959_._339_._peg_._1495) and 33959_._339_._peg_._1496 and 33959_._339_._peg_._1497 and 33959_._339_._peg_._1498

29. nonpolar-amino-acid-transporting ATPase, EC 3.6.3.22
   H2O [cytosol] + ATP [cytosol] + L-Methionine [extracellular] => ADP [cytosol] + Phosphate [cytosol] + L-Methionine [cytosol] + H+ [cytosol]
   Genes: 33959_._339_._peg_._1184 and 33959_._339_._peg_._1186

30. cytochrome oxidase bo3 (ubiquinol-8: 2.5 protons)
   0.5 O2 [cytosol] + 2.5 H+ [cytosol] + Ubiquinol-8 [cytosol] => H2O [cytosol] + 2.5 H+ [extracellular] + Ubiquinone-8 [cytosol]
   Genes: 33959_._339_._peg_._167 and 33959_._339_._peg_._168

31. zinc transport via ABC system, EC 3.A.1.15.-, 7.2.2.s
   H2O [cytosol] + ATP [cytosol] + Zn2+ [extracellular] => ADP [cytosol] + Phosphate [cytosol] + Zn2+ [cytosol] + H+ [cytosol]
   Genes: 33959_._339_._peg_._1901

32. oligopeptide-transporting ATPase, EC 3.6.3.23, 3.A.1.5.-
   H2O [cytosol] + ATP [cytosol] + ala-L-asp-L [extracellular] => ADP [cytosol] + Phosphate [cytosol] + H+ [cytosol] + ala-L-asp-L [cytosol]
   Genes: (33959_._339_._peg_._1216 or 33959_._339_._peg_._1314) or (33959_._339_._peg_._1218 or 33959_._339_._peg_._1316) or (33959_._339_._peg_._1215 or 33959_._339_._peg_._1315) or (33959_._339_._peg_._1025 or 33959_._339_._peg_._1219 or 33959_._339_._peg_._1318)

33. Gly-Phe ABC transporters, EC 3.A.1.5.-
   H2O [cytosol] + ATP [cytosol] + Gly-Phe [extracellular] => ADP [cytosol] + Phosphate [cytosol] + H+ [cytosol] + Gly-Phe [cytosol]
   Genes: (33959_._339_._peg_._1216 or 33959_._339_._peg_._1314) or (33959_._339_._peg_._1218 or 33959_._339_._peg_._1316) or (33959_._339_._peg_._1215 or 33959_._339_._peg_._1315) or (33959_._339_._peg_._1025 or 33959_._339_._peg_._1219 or 33959_._339_._peg_._1318)

34. D-serine transport via proton symport, EC 2.A.3.1.-
   H+ [extracellular] + D-Serine [extracellular] <=> H+ [cytosol] + D-Serine [cytosol]
   Genes: 33959_._339_._peg_._649 or 33959_._339_._peg_._781

35. 4-aminobutyrate/glutamate antiport
   L-Glutamate [extracellular] + GABA [cytosol] <=> L-Glutamate [cytosol] + GABA [extracellular]
   Genes: 33959_._339_._peg_._837

36. SERt2, EC 2.A.42.-.-
   L-Serine [extracellular] + H+ [extracellular] <=> L-Serine [cytosol] + H+ [cytosol]
   Genes: 33959_._339_._peg_._649 or 33959_._339_._peg_._781

37. D-methionine transport via ABC system, EC 7.4.2.j
   H2O [cytosol] + ATP [cytosol] + D-Methionine [extracellular] => ADP [cytosol] + Phosphate [cytosol] + H+ [cytosol] + D-Methionine [cytosol]
   Genes: 33959_._339_._peg_._1184 and 33959_._339_._peg_._1186

38. Butyro-betaine ABC transport
   H2O [cytosol] + ATP [cytosol] + Butyro-betaine [extracellular] => ADP [cytosol] + Phosphate [cytosol] + H+ [cytosol] + Butyro-betaine [cytosol]
   Genes: 33959_._339_._peg_._584 and 33959_._339_._peg_._584 and 33959_._339_._peg_._585

39. Gly-Cys ABC transporters, EC 3.A.1.5.-
   H2O [cytosol] + ATP [cytosol] + Gly-Cys [extracellular] => ADP [cytosol] + Phosphate [cytosol] + H+ [cytosol] + Gly-Cys [cytosol]
   Genes: (33959_._339_._peg_._1216 or 33959_._339_._peg_._1314) or (33959_._339_._peg_._1218 or 33959_._339_._peg_._1316) or (33959_._339_._peg_._1215 or 33959_._339_._peg_._1315) or (33959_._339_._peg_._1025 or 33959_._339_._peg_._1219 or 33959_._339_._peg_._1318)

40. Xanthine ion-coupled transport, EC 2.A.40.-.-
   H+ [extracellular] + XAN [extracellular] <=> H+ [cytosol] + XAN [cytosol]
   Genes: 33959_._339_._peg_._54

41. oligopeptide-transporting ATPase, EC 3.6.3.23, 3.A.1.5.-
   H2O [cytosol] + ATP [cytosol] + Gly-Gln [extracellular] => ADP [cytosol] + Phosphate [cytosol] + H+ [cytosol] + Gly-Gln [cytosol]
   Genes: (33959_._339_._peg_._1216 or 33959_._339_._peg_._1314) or (33959_._339_._peg_._1218 or 33959_._339_._peg_._1316) or (33959_._339_._peg_._1215 or 33959_._339_._peg_._1315) or (33959_._339_._peg_._1025 or 33959_._339_._peg_._1219 or 33959_._339_._peg_._1318)

42. riboflavin transport in via proton symport
   H+ [extracellular] + Riboflavin [extracellular] <=> H+ [cytosol] + Riboflavin [cytosol]
   Genes: 33959_._339_._peg_._923

43. D-alanine transport via proton symport, EC 2.A.3.1.-
   H+ [extracellular] + D-Alanine [extracellular] <=> H+ [cytosol] + D-Alanine [cytosol]
   Genes: (33959_._339_._peg_._649 or 33959_._339_._peg_._781) or (33959_._339_._peg_._649 or 33959_._339_._peg_._781)

44. Glycine betaine transport via ABC system, EC 3.A.1.12.-
   H2O [cytosol] + ATP [cytosol] + BET [extracellular] => ADP [cytosol] + Phosphate [cytosol] + H+ [cytosol] + BET [cytosol]
   Genes: (33959_._339_._peg_._584 and 33959_._339_._peg_._584 and 33959_._339_._peg_._585) or 33959_._339_._peg_._585

45. Gly-Try ABC transporters, EC 3.A.1.5.-
   H2O [cytosol] + ATP [cytosol] + Gly-Tyr [extracellular] => ADP [cytosol] + Phosphate [cytosol] + H+ [cytosol] + Gly-Tyr [cytosol]
   Genes: (33959_._339_._peg_._1216 or 33959_._339_._peg_._1314) or (33959_._339_._peg_._1218 or 33959_._339_._peg_._1316) or (33959_._339_._peg_._1215 or 33959_._339_._peg_._1315) or (33959_._339_._peg_._1025 or 33959_._339_._peg_._1219 or 33959_._339_._peg_._1318)

46. ATP phosphohydrolase (ferric-ion-transporting), EC 3.6.3.30, 7.2.2.e
   H2O [cytosol] + ATP [cytosol] + fe3 [extracellular] => ADP [cytosol] + Phosphate [cytosol] + H+ [cytosol] + fe3 [cytosol]

47. Proton sodium antiport
   H+ [cytosol] + Na+ [extracellular] <=> H+ [extracellular] + Na+ [cytosol]
   Genes: 33959_._339_._peg_._1051 or 33959_._339_._peg_._1051

48. manganese transport in via proton symport, EC 2.A.55.-.-
   Mn2+ [extracellular] + H+ [extracellular] => Mn2+ [cytosol] + H+ [cytosol]
   Genes: 33959_._339_._peg_._858 or 33959_._339_._peg_._859 or 33959_._339_._peg_._860

49. cobalt transport in/out via permease (no H+)
   Co2+ [cytosol] <=> Co2+ [extracellular]
   Genes: 33959_._339_._peg_._133

50. arsenobetaine transport in via ABC system
   H2O [cytosol] + ATP [cytosol] + ARSENOBETAINE [extracellular] => ADP [cytosol] + Phosphate [cytosol] + H+ [cytosol] + ARSENOBETAINE [cytosol]
   Genes: 33959_._339_._peg_._584 and 33959_._339_._peg_._584 and 33959_._339_._peg_._585

51. L-methionine S-oxide transport via ABC system
   H2O [cytosol] + ATP [cytosol] + L-Methionine S-oxide [extracellular] => ADP [cytosol] + Phosphate [cytosol] + H+ [cytosol] + L-Methionine S-oxide [cytosol]
   Genes: 33959_._339_._peg_._1184 and 33959_._339_._peg_._1186

52. Mercury (Hg+2) ABC transporter
   H2O [cytosol] + ATP [cytosol] + Hg2+ [cytosol] => ADP [cytosol] + Phosphate [cytosol] + H+ [cytosol] + Hg2+ [extracellular]
   Genes: 33959_._339_._peg_._103 or 33959_._339_._peg_._1272 or 33959_._339_._peg_._1696

53. oligopeptide-transporting ATPase, EC 3.6.3.23, 3.A.1.5.-
   H2O [cytosol] + ATP [cytosol] + Ala-Leu [extracellular] => ADP [cytosol] + Phosphate [cytosol] + H+ [cytosol] + Ala-Leu [cytosol]
   Genes: (33959_._339_._peg_._1216 or 33959_._339_._peg_._1314) or (33959_._339_._peg_._1218 or 33959_._339_._peg_._1316) or (33959_._339_._peg_._1215 or 33959_._339_._peg_._1315) or (33959_._339_._peg_._1025 or 33959_._339_._peg_._1219 or 33959_._339_._peg_._1318)

54. oligopeptide-transporting ATPase, EC 3.6.3.23
   H2O [cytosol] + ATP [cytosol] + gly-asp-L [extracellular] => ADP [cytosol] + Phosphate [cytosol] + H+ [cytosol] + gly-asp-L [cytosol]
   Genes: (33959_._339_._peg_._1216 or 33959_._339_._peg_._1314) or (33959_._339_._peg_._1218 or 33959_._339_._peg_._1316) or (33959_._339_._peg_._1215 or 33959_._339_._peg_._1315) or (33959_._339_._peg_._1025 or 33959_._339_._peg_._1219 or 33959_._339_._peg_._1318)

55. cytochrome oxidase bd (menaquinol-8: 2 protons)
   0.5 O2 [cytosol] + 2 H+ [cytosol] + Menaquinol 8 [cytosol] => H2O [cytosol] + 2 H+ [extracellular] + Menaquinone 8 [cytosol]
   Genes: 33959_._339_._peg_._168 or 33959_._339_._peg_._167

56. monosaccharide-transporting ATPase, EC 3.6.3.17
   H2O [cytosol] + ATP [cytosol] + D-Ribose [extracellular] => ADP [cytosol] + Phosphate [cytosol] + H+ [cytosol] + D-Ribose [cytosol]
   Genes: 33959_._339_._peg_._1104

57. Hypoxanthine ion-coupled transport
   H+ [extracellular] + HYXN [extracellular] <=> H+ [cytosol] + HYXN [cytosol]
   Genes: 33959_._339_._peg_._146 or 33959_._339_._peg_._148 or 33959_._339_._peg_._150

58. Crotono-betaine ABC transport
   H2O [cytosol] + ATP [cytosol] + crotonobetaine [extracellular] => ADP [cytosol] + Phosphate [cytosol] + H+ [cytosol] + crotonobetaine [cytosol]
   Genes: 33959_._339_._peg_._584 and 33959_._339_._peg_._584 and 33959_._339_._peg_._585

59. Dipeptide transport via ABC system (gly-pro-L), EC 3.A.1.5.-
   H2O [cytosol] + ATP [cytosol] + gly-pro-L [extracellular] => ADP [cytosol] + Phosphate [cytosol] + H+ [cytosol] + gly-pro-L [cytosol]
   Genes: (33959_._339_._peg_._1216 or 33959_._339_._peg_._1314) or (33959_._339_._peg_._1218 or 33959_._339_._peg_._1316) or (33959_._339_._peg_._1215 or 33959_._339_._peg_._1315) or (33959_._339_._peg_._1025 or 33959_._339_._peg_._1219 or 33959_._339_._peg_._1318)

60. Gly-Leu ABC transporters, EC 3.A.1.5.-
   H2O [cytosol] + ATP [cytosol] + Gly-Leu [extracellular] => ADP [cytosol] + Phosphate [cytosol] + H+ [cytosol] + Gly-Leu [cytosol]
   Genes: (33959_._339_._peg_._1216 or 33959_._339_._peg_._1314) or (33959_._339_._peg_._1218 or 33959_._339_._peg_._1316) or (33959_._339_._peg_._1215 or 33959_._339_._peg_._1315) or (33959_._339_._peg_._1025 or 33959_._339_._peg_._1219 or 33959_._339_._peg_._1318)

61. O2 transport via diffusion
   O2 [extracellular] <=> O2 [cytosol]

62. Dipeptide transport via ABC system (gly-glu)
   H2O [cytosol] + ATP [cytosol] + gly-glu-L [extracellular] => ADP [cytosol] + Phosphate [cytosol] + H+ [cytosol] + gly-glu-L [cytosol]
   Genes: (33959_._339_._peg_._1216 or 33959_._339_._peg_._1314) or (33959_._339_._peg_._1218 or 33959_._339_._peg_._1316) or (33959_._339_._peg_._1215 or 33959_._339_._peg_._1315) or (33959_._339_._peg_._1025 or 33959_._339_._peg_._1219 or 33959_._339_._peg_._1318)

63. oligopeptide-transporting ATPase, EC 3.6.3.23, 3.A.1.5.-
   H2O [cytosol] + ATP [cytosol] + Ala-Gln [extracellular] => ADP [cytosol] + Phosphate [cytosol] + H+ [cytosol] + Ala-Gln [cytosol]
   Genes: (33959_._339_._peg_._1216 or 33959_._339_._peg_._1314) or (33959_._339_._peg_._1218 or 33959_._339_._peg_._1316) or (33959_._339_._peg_._1215 or 33959_._339_._peg_._1315) or (33959_._339_._peg_._1025 or 33959_._339_._peg_._1219 or 33959_._339_._peg_._1318)

64. Uracil permease, EC 2.A.40.-.-
   H+ [extracellular] + Uracil [extracellular] <=> H+ [cytosol] + Uracil [cytosol]
   Genes: 33959_._339_._peg_._1765

65. Dipeptide transport via ABC system (met-ala), EC 3.A.1.5.-
   H2O [cytosol] + ATP [cytosol] + met-L-ala-L [extracellular] => ADP [cytosol] + Phosphate [cytosol] + H+ [cytosol] + met-L-ala-L [cytosol]
   Genes: (33959_._339_._peg_._1216 or 33959_._339_._peg_._1314) or (33959_._339_._peg_._1218 or 33959_._339_._peg_._1316) or (33959_._339_._peg_._1215 or 33959_._339_._peg_._1315) or (33959_._339_._peg_._1025 or 33959_._339_._peg_._1219 or 33959_._339_._peg_._1318)

66. Dipeptide transport via ABC system (gly-asn), EC 3.A.1.5.-
   H2O [cytosol] + ATP [cytosol] + gly-asn-L [extracellular] => ADP [cytosol] + Phosphate [cytosol] + H+ [cytosol] + gly-asn-L [cytosol]
   Genes: (33959_._339_._peg_._1216 or 33959_._339_._peg_._1314) or (33959_._339_._peg_._1218 or 33959_._339_._peg_._1316) or (33959_._339_._peg_._1215 or 33959_._339_._peg_._1315) or (33959_._339_._peg_._1025 or 33959_._339_._peg_._1219 or 33959_._339_._peg_._1318)

67. Potassium uptake, EC 1.A.1.-.-
   K+ [extracellular] <=> K+ [cytosol]
   Genes: 33959_._339_._peg_._1668

68. oligopeptide-transporting ATPase, EC 3.6.3.23, 3.A.1.5.-
   H2O [cytosol] + ATP [cytosol] + Ala-His [extracellular] => ADP [cytosol] + Phosphate [cytosol] + H+ [cytosol] + Ala-His [cytosol]
   Genes: (33959_._339_._peg_._1216 or 33959_._339_._peg_._1314) or (33959_._339_._peg_._1218 or 33959_._339_._peg_._1316) or (33959_._339_._peg_._1215 or 33959_._339_._peg_._1315) or (33959_._339_._peg_._1025 or 33959_._339_._peg_._1219 or 33959_._339_._peg_._1318)

69. thiamine transport via ABC system, EC 7.6.2.p
   H2O [cytosol] + ATP [cytosol] + Thiamin [extracellular] => ADP [cytosol] + Phosphate [cytosol] + H+ [cytosol] + Thiamin [cytosol]
   Genes: 33959_._339_._peg_._818

70. CO2 transporter via diffusion
   CO2 [extracellular] <=> CO2 [cytosol]

71. spermidine transport via ABC system, EC 3.6.3.31
   H2O [cytosol] + ATP [cytosol] + Spermidine [extracellular] => ADP [cytosol] + Phosphate [cytosol] + H+ [cytosol] + Spermidine [cytosol]

72. NADP transporter
   NADP [extracellular] => NADP [cytosol]

73. folate transport via proton simport
   H+ [extracellular] + Folate [extracellular] => H+ [cytosol] + Folate [cytosol]

74. Transport of putrescine, extracellular
   H+ [extracellular] + Putrescine [extracellular] => H+ [cytosol] + Putrescine [cytosol]

75. CoA transporter
   CoA [extracellular] => CoA [cytosol]

76. M-diaminopimelic acid ABC transport, EC 7.4.2.-
   H2O [cytosol] + ATP [cytosol] + meso-2,6-Diaminopimelate [extracellular] => ADP [cytosol] + Phosphate [cytosol] + H+ [cytosol] + meso-2,6-Diaminopimelate [cytosol]

77. Menaquinone transport
   Menaquinone 7 [extracellular] => Menaquinone 7 [cytosol]

78. chlorideion transport out via diffusion
   Cl- [extracellular] => Cl- [cytosol]

79. Branched chain amino acid:H+ symporter (Isoleucine)
   H+ [extracellular] + L-Isoleucine [extracellular] => H+ [cytosol] + L-Isoleucine [cytosol]

80. calcium transport in/out via proton antiporter, EC 2.A.19.-.-
   Ca2+ [extracellular] + H+ [cytosol] => Ca2+ [cytosol] + H+ [extracellular]

81. sulfate transport in via proton symport, EC 2.A.53.-.-
   Sulfate [extracellular] + H+ [extracellular] => Sulfate [cytosol] + H+ [cytosol]

82. L-lysine reversible transport via proton symport
   L-Lysine [extracellular] + H+ [extracellular] => L-Lysine [cytosol] + H+ [cytosol]

83. L-tryptophan transport in via proton symport, EC 2.A.3.1.-
   L-Tryptophan [extracellular] + H+ [extracellular] => L-Tryptophan [cytosol] + H+ [cytosol]

84. Octadecanoate transport via proton symport
   H+ [extracellular] + ocdca [extracellular] => H+ [cytosol] + ocdca [cytosol]

85. L-valine transport in via proton symport
   H+ [extracellular] + L-Valine [extracellular] => H+ [cytosol] + L-Valine [cytosol]

86. Heme transport via ABC system
   H2O [cytosol] + ATP [cytosol] + Heme [extracellular] => ADP [cytosol] + Phosphate [cytosol] + Heme [cytosol] + H+ [cytosol]

87. ARGt2
   L-Arginine [extracellular] + H+ [extracellular] => L-Arginine [cytosol] + H+ [cytosol]

88. Copper transport via ABC system
   H2O [cytosol] + ATP [cytosol] + Cu2+ [extracellular] => ADP [cytosol] + Phosphate [cytosol] + Cu2+ [cytosol] + H+ [cytosol]
   Genes: 33959_._339_._peg_._103 or 33959_._339_._peg_._1272 or 33959_._339_._peg_._1696

89. Copper-transporting ATPase, EC 3.6.3.-, 3.6.3.4, 3.A.3.-.-
   H2O [cytosol] + ATP [cytosol] + Cu2+ [cytosol] => ADP [cytosol] + Phosphate [cytosol] + Cu2+ [extracellular] + H+ [cytosol]
   Genes: 33959_._339_._peg_._103 or 33959_._339_._peg_._1272 or 33959_._339_._peg_._1696

90. Mg2+-importing ATPase, EC 3.6.3.2, 7.2.2.m
   H2O [cytosol] + ATP [cytosol] + Mg [extracellular] => ADP [cytosol] + Phosphate [cytosol] + H+ [cytosol] + Mg [cytosol]

91. magnesium transport in/out via permease (no H+), EC 1.A.35.-.-
   Mg [cytosol] <=> Mg [extracellular]
   Genes: 33959_._339_._peg_._133

Genes: 33959_._339_._peg_._168, 33959_._339_._peg_._1184, 33959_._339_._peg_._1186, 33959_._339_._peg_._103, 33959_._339_._peg_._1272, 33959_._339_._peg_._1696, 33959_._339_._peg_._649, 33959_._339_._peg_._781, 33959_._339_._peg_._1216, 33959_._339_._peg_._1314, 33959_._339_._peg_._1218, 33959_._339_._peg_._1316, 33959_._339_._peg_._1215, 33959_._339_._peg_._1315, 33959_._339_._peg_._1025, 33959_._339_._peg_._1219, 33959_._339_._peg_._1318, 33959_._339_._peg_._1028, 33959_._339_._peg_._331, 33959_._339_._peg_._281, 33959_._339_._peg_._1907, 33959_._339_._peg_._82, 33959_._339_._peg_._1491, 33959_._339_._peg_._1494, 33959_._339_._peg_._1495, 33959_._339_._peg_._1496, 33959_._339_._peg_._1497, 33959_._339_._peg_._1498, 33959_._339_._peg_._167, 33959_._339_._peg_._1901, 33959_._339_._peg_._1362, 33959_._339_._peg_._173, 33959_._339_._peg_._837, 33959_._339_._peg_._584, 33959_._339_._peg_._585, 33959_._339_._peg_._54, 33959_._339_._peg_._923, 33959_._339_._peg_._1617, 33959_._339_._peg_._992, 33959_._339_._peg_._1615, 33959_._339_._peg_._1616, 33959_._339_._peg_._1051, 33959_._339_._peg_._858, 33959_._339_._peg_._859, 33959_._339_._peg_._860, 33959_._339_._peg_._133, 33959_._339_._peg_._1104, 33959_._339_._peg_._146, 33959_._339_._peg_._148, 33959_._339_._peg_._150, 33959_._339_._peg_._1765, 33959_._339_._peg_._1668, 33959_._339_._peg_._818, 33959_._339_._peg_._1298, 33959_._339_._peg_._1306, 33959_._339_._peg_._1349, 33959_._339_._peg_._1463, 33959_._339_._peg_._330, 33959_._339_._peg_._1301, 33959_._339_._peg_._332, 33959_._339_._peg_._1299, 33959_._339_._peg_._335

Subsystem: Transport